Oxidative Phosphorylation in Achromobacter xylosoxidans
Subsystem of Achromobacter xylosoxidans GCF_002192695.1 (cristalzucsd/Achromobacter_xylosoxidans), a genome-scale metabolic model of Achromobacter xylosoxidans. It holds 27 reactions and 65 genes.
The model file names no subsystems; reactions are grouped by the subsystem or pathway that their identifiers have in BiGG, VMH, KEGG or MetaCyc, so a group may be only a fragment of its pathway.

- H+ + Oxidized thioredoxin + NADPH -> NADP+ + Reduced thioredoxin in the cytoplasm. Thioredoxin reductase (NADPH) (EC 1.8.1.9, 1.6.4.5), encoded by G_WP_088137984__46__1 [WP_088137984.1] or G_WP_088138729__46__1 [WP_088138729.1] or G_WP_013394055__46__1 [WP_013394055.1].
- 2 H+ [cytoplasm] + 0.5 O2 [cytoplasm] + Ubiquinol-8 [cytoplasm] -> 2 H+ [periplasm] + H2O [cytoplasm] + Ubiquinone-8 [cytoplasm]. Cytochrome oxidase bd (ubiquinol-8: 2 protons) (periplasm), encoded by (G_WP_088138451__46__1 [WP_088138451.1] or G_WP_054452023__46__1 [WP_054452023.1] or G_WP_088143237__46__1 [WP_088143237.1]) and (G_WP_088138450__46__1 [WP_088138450.1] or G_WP_088142547__46__1 [WP_088142547.1] or G_WP_088143238__46__1 [WP_088143238.1]) and G_WP_042796116__46__1 [WP_042796116.1].
- Ubiquinone-8 + L-Lactate -> Ubiquinol-8 + Pyruvate in the cytoplasm. L-Lactate dehydrogenase (ubiquinone) (EC 1.1.2.3), encoded by G_WP_088143586__46__1 [WP_088143586.1] or G_WP_088140635__46__1 [WP_088140635.1] or G_WP_088141328__46__1 [WP_088141328.1] or G_WP_054457780__46__1 [WP_054457780.1].
- H+ + Ubiquinone-8 + NADPH -> Ubiquinol-8 + NADP+ in the cytoplasm. NADPH Quinone Reductase (Ubiquinone-8), encoded by G_WP_088138986__46__1 [WP_088138986.1] or G_WP_088140872__46__1 [WP_088140872.1] or G_WP_088138987__46__1 [WP_088138987.1] or G_WP_013392151__46__1 [WP_013392151.1].
- 2 O2 + Ubiquinol-8 -> 2 H+ + 2 Superoxide anion + Ubiquinone-8 in the cytoplasm. Quinol monooxygenase (Ubiquinol-8), no gene assigned.
- 2 H+ [cytoplasm] + Ubiquinone-8 [cytoplasm] + Hydrogen [cytoplasm] -> 2 H+ [periplasm] + Ubiquinol-8 [cytoplasm]. Hydrogenase (ubiquinone-8: 2 protons) (periplasm), encoded by I6I48_RS11235 [WP_006217960.1] or I6I48_RS11235 [WP_006217960.1].
- 4 H+ [cytoplasm] + 0.5 O2 [cytoplasm] + Ubiquinol-8 [cytoplasm] -> 4 H+ [periplasm] + H2O [cytoplasm] + Ubiquinone-8 [cytoplasm]. Cytochrome oxidase bo3 (ubiquinol-8: 4 protons) (periplasm), encoded by (G_WP_088142305__46__1 [WP_088142305.1] or G_WP_088142521__46__1 [WP_088142521.1]) and (G_WP_088142306__46__1 [WP_088142306.1] or G_WP_088142306__46__1 [WP_088142306.1] or G_WP_088142533__46__1 [WP_088142533.1]) and (G_WP_042794897__46__1 [WP_042794897.1] or G_WP_088142520__46__1 [WP_088142520.1]) and (G_WP_088142519__46__1 [WP_088142519.1] or G_WP_054451659__46__1 [WP_054451659.1]).
- 4 H+ [cytoplasm] + Ubiquinone-8 [cytoplasm] + NADH [cytoplasm] -> 3 H+ [periplasm] + NAD+ [cytoplasm] + Ubiquinol-8 [cytoplasm]. NADH dehydrogenase (ubiquinone-8 & 3 protons) (periplasm) (EC 1.6.5.3), encoded by G_WP_179215049__46__1 [WP_179215049.1].
- H+ + Ubiquinone-8 + NADH -> NAD+ + Ubiquinol-8 in the cytoplasm. NADH dehydrogenase (ubiquinone-8 ), encoded by G_WP_088142638__46__1 [WP_088142638.1] or (I6I48_RS11235 [WP_006217960.1] and G_WP_088138980__46__1 [WP_088138980.1] and G_WP_088138981__46__1 [WP_088138981.1] and G_WP_013392145__46__1 [WP_013392145.1] and G_WP_088138982__46__1 [WP_088138982.1] and G_WP_088138983__46__1 [WP_088138983.1] and G_WP_088138984__46__1 [WP_088138984.1] and G_WP_008161196__46__1 [WP_008161196.1] and G_WP_088138985__46__1 [WP_088138985.1] and nuoK [WP_006217969.1] and G_WP_088138986__46__1 [WP_088138986.1] and G_WP_013392151__46__1 [WP_013392151.1] and G_WP_088138987__46__1 [WP_088138987.1]).
- ATP + Diphosphate -> Inorganic triphosphate + ADP in the cytoplasm. Polyphosphate kinase, encoded by G_WP_088142205__46__1 [WP_088142205.1].
- Phosphate + ATP -> ADP + Diphosphate in the cytoplasm. Polyphosphate kinase, encoded by G_WP_088142205__46__1 [WP_088142205.1].
- Ubiquinone-8 + D-Lactate -> Ubiquinol-8 + Pyruvate in the cytoplasm. D-lactate dehydrogenase, encoded by G_WP_088142602__46__1 [WP_088142602.1].
- Ubiquinone-8 + Succinate -> Ubiquinol-8 + Fumarate in the cytoplasm. Succinate dehydrogenase (irreversible), encoded by G_WP_088139107__46__1 [WP_088139107.1] and G_WP_088139108__46__1 [WP_088139108.1] and G_WP_008161845__46__1 [WP_008161845.1] and G_WP_013392308__46__1 [WP_013392308.1] and G_WP_013392311__46__1 [WP_013392311.1] and G_WP_088138064__46__1 [WP_088138064.1].
- 4 H+ [periplasm] + ADP [cytoplasm] + Phosphate [cytoplasm] <-> 3 H+ [cytoplasm] + ATP [cytoplasm] + H2O [cytoplasm]. ATP synthase (four protons for one ATP) (periplasm) (EC 3.6.3.14), encoded by G_WP_013391128__46__1 [WP_013391128.1] and G_WP_013391128__46__1 [WP_013391128.1] and G_WP_013391128__46__1 [WP_013391128.1] and G_WP_088137991__46__1 [WP_088137991.1] and G_WP_054455187__46__1 [WP_054455187.1] and G_WP_054455187__46__1 [WP_054455187.1] and (G_WP_088137993__46__1 [WP_088137993.1] or G_WP_088137993__46__1 [WP_088137993.1]) and G_WP_013391134__46__1 [WP_013391134.1].
- Glycerol 3-phosphate + Ubiquinone-8 -> Dihydroxyacetone phosphate + Ubiquinol-8 in the cytoplasm. Glycerol-3-phosphate dehydrogenase (ubiquinone-8), encoded by G_WP_088140883__46__1 [WP_088140883.1].
- 2 H+ [cytoplasm] + Formate [periplasm] + Ubiquinone-8 [cytoplasm] -> H+ [periplasm] + Ubiquinol-8 [cytoplasm] + CO2 [periplasm]. Formate dehydrogenase (quinone-8) (periplasm), encoded by G_WP_143219536__46__1 [WP_143219536.1] and (G_WP_088143812__46__1 [WP_088143812.1] or G_WP_088143812__46__1 [WP_088143812.1]) and G_WP_088143813__46__1 [WP_088143813.1].
- 2 H+ [periplasm] + NADP+ [cytoplasm] + NADH [cytoplasm] -> 2 H+ [cytoplasm] + NAD+ [cytoplasm] + NADPH [cytoplasm]. NAD(P) transhydrogenase (periplasm) (EC 1.6.1.1), encoded by G_WP_088139361__46__1 [WP_088139361.1] and G_WP_088139363__46__1 [WP_088139363.1].
- NAD+ + NADPH -> NADP+ + NADH in the cytoplasm. NAD transhydrogenase (EC 1.6.1.3, 1.6.1.2, 1.6.1.1), encoded by G_WP_088139361__46__1 [WP_088139361.1] and G_WP_088139362__46__1 [WP_088139362.1] and G_WP_088139363__46__1 [WP_088139363.1].
- Crotonobetaine + ATP + CoA -> ADP + Phosphate + Crotonobetainyl-CoA in the cytoplasm. Crotonobetaine-CoA Ligase, encoded by G_WP_256943311__46__1 [WP_256943311.1].
- L-Carnitinyl-CoA <-> H2O + Crotonobetainyl-CoA in the cytoplasm. Carnityl-CoA dehydratse (EC 4.2.1.149), encoded by G_WP_088138524__46__1 [WP_088138524.1].
- ATP + D-Carnitine + CoA -> ADP + Phosphate + D-carnitinyl-CoA in the cytoplasm. D-Carnitine-CoA Ligase, encoded by G_WP_256943311__46__1 [WP_256943311.1].
- L-Carnitinyl-CoA <-> D-carnitinyl-CoA in the cytoplasm. Carnitine-CoA racemase (EC 5.1.1), encoded by G_WP_088138524__46__1 [WP_088138524.1].
- ATP + L-Carnitine + CoA -> ADP + Phosphate + L-Carnitinyl-CoA in the cytoplasm. Carnitine-CoA Ligase, encoded by G_WP_256943311__46__1 [WP_256943311.1].
- H2O [periplasm] + D-Glucose [periplasm] + Ubiquinone-8 [cytoplasm] -> H+ [periplasm] + D-Gluconate [periplasm] + Ubiquinol-8 [cytoplasm]. Glucose dehydrogenase (ubiquinone-8 as acceptor) (periplasm), encoded by G_WP_088140651__46__1 [WP_088140651.1].
- Glycerol 3-phosphate + 2-Demethylmenaquinone 8 -> Dihydroxyacetone phosphate + 2-Demethylmenaquinol 8 in the cytoplasm. Glycerol-3-phosphate dehydrogenase (demethylmenaquinone-8) (EC 1.1.99.5), encoded by G_WP_088143245__46__1 [WP_088143245.1].
- 2-Demethylmenaquinol 8 + Dimethyl sulfoxide -> 2-Demethylmenaquinone 8 + H2O + Dimethyl sulfide in the cytoplasm. Dimethyl sulfoxide reductase (Demethylmenaquinol 8), encoded by G_WP_088139861__46__1 [WP_088139861.1] and G_WP_088139928__46__1 [WP_088139928.1] and G_WP_179215073__46__1 [WP_179215073.1].
- 2 H+ [cytoplasm] + 2-Demethylmenaquinone 8 [cytoplasm] + Hydrogen [cytoplasm] -> 2 H+ [periplasm] + 2-Demethylmenaquinol 8 [cytoplasm]. Hydrogenase (Demethylmenaquinone-8: 2 protons) (periplasm) (EC 1.18.99.1), encoded by G_WP_088139861__46__1 [WP_088139861.1].